One subsystem of AGORA2 Escherichia coli P0304777 10, a genome-scale metabolic model of Escherichia coli P0304777 10, version 2.01: 28 reactions and 25 genes.

- 5-Dehydro-D-gluconate + proton + Nicotinamide adenine dinucleotide phosphate - reduced <-> D-gluconate + Nicotinamide adenine dinucleotide phosphate in the cytosol. 5-dehydro-D-gluconate reductase (EC 1.1.1.69), encoded by ECP030477710_RS25105.
- ATP + D-gluconate -> 6-Phospho-D-gluconate + ADP + proton in the cytosol. gluconokinase (EC 2.7.1.12), encoded by ECP030477710_RS25115 or ECP030477710_RS20575.
- 6-Phospho-D-gluconate -> 2-Dehydro-3-deoxy-D-gluconate 6-phosphate + Water in the cytosol. 6-phosphogluconate dehydratase (EC 4.2.1.12), encoded by 1116171.3.2376_2.peg.
- 2-Dehydro-3-deoxy-D-gluconate 6-phosphate -> Glyceraldehyde 3-phosphate + Pyruvate in the cytosol. 2-dehydro-3-deoxy-phosphogluconate aldolase (EC 4.1.2.14), no gene assigned.
- 2-deoxy-D-ribose 5-phosphate(2-) <-> Acetaldehyde + Glyceraldehyde 3-phosphate in the cytosol. 2-Deoxy-D-ribose-5-phosphate acetaldehyde-lyase (EC 4.1.2.4), encoded by ECP030477710_RS25775.
- Glyceraldehyde 3-phosphate + Sedoheptulose 7-phosphate <-> D-Erythrose 4-phosphate + D-Fructose 6-phosphate in the cytosol. Transaldolase (EC 2.2.1.2), encoded by 1116171.3.2995_41.peg or 1116171.3.419_41.peg.
- Sedoheptulose 1,7-bisphosphate <-> Dihydroxyacetone phosphate + D-Erythrose 4-phosphate in the cytosol. Sedoheptulose 1,7-bisphosphate D-glyceraldehyde-3-phosphate-lyase (EC 4.1.2.13), encoded by ECP030477710_RS17955 or ECP030477710_RS13385.
- D-Erythrose 4-phosphate + D-xylulose 5-phosphate(2-) <-> D-Fructose 6-phosphate + Glyceraldehyde 3-phosphate in the cytosol. Transketolase (EC 2.2.1.1), encoded by 1116171.3.2996_42.peg or 1116171.3.3566_42.peg.
- alpha-D-Ribose 5-phosphate + D-xylulose 5-phosphate(2-) <-> Glyceraldehyde 3-phosphate + Sedoheptulose 7-phosphate in the cytosol. Transketolase (EC 2.2.1.1), encoded by 1116171.3.2996_42.peg or 1116171.3.3566_42.peg.
- ATP + Sedoheptulose 7-phosphate -> ADP + proton + Sedoheptulose 1,7-bisphosphate in the cytosol. ATPSedoheptulose 7-phosphate 1-phosphotransferase (EC 2.7.1.11), encoded by ECP030477710_RS23285.
- 6-Phospho-D-gluconate + Nicotinamide adenine dinucleotide phosphate -> Carbon dioxide + Nicotinamide adenine dinucleotide phosphate - reduced + D-ribulose 5-phosphate(2-) in the cytosol. Phosphogluconate Dehydrogenase (EC 1.1.1.351, 1.1.1.44), encoded by 1116171.3.2577_18.peg.
- D-ribulose 5-phosphate(2-) <-> D-xylulose 5-phosphate(2-) in the cytosol. Ribulose 5-Phosphate 3-Epimerase (EC 5.1.3.1), encoded by ECP030477710_RS20310.
- alpha-D-Ribose 5-phosphate <-> D-ribulose 5-phosphate(2-) in the cytosol. Ribose-5-Phosphate Isomerase (EC 5.3.1.6), encoded by 1116171.3.4786_40.peg.
- ATP + 2-deoxy-D-ribose -> 2-deoxy-D-ribose 5-phosphate(2-) + ADP + proton in the cytosol. Deoxyribokinase (EC 2.7.1.15), encoded by ECP030477710_RS18690 or ECP030477710_RS22415.
- 2-Deoxy-D-ribose 1-phosphate <-> 2-deoxy-D-ribose 5-phosphate(2-) in the cytosol. 2-Deoxy-D-Ribose 1-Phosphate 1, 5-Phosphomutase Ec:5.4.2.7, encoded by ECP030477710_RS25785.
- D-Glucose 6-phosphate + Nicotinamide adenine dinucleotide phosphate -> 6-phospho-D-glucono-1,5-lactone + proton + Nicotinamide adenine dinucleotide phosphate - reduced in the cytosol. glucose 6-phosphate dehydrogenase, encoded by ECP030477710_RS12060.
- 6-phospho-D-glucono-1,5-lactone + Water -> 6-Phospho-D-gluconate + proton in the cytosol. 6-Phosphogluconolactonase (EC 3.1.1.31), encoded by 1116171.3.1142_32.peg.
- D-glucose [periplasm] + Water [periplasm] + Ubiquinone-8 [cytosol] -> D-gluconate [periplasm] + proton [periplasm] + Ubiquinol-8 [cytosol]. Glucose dehydrogenase (ubiquinone-8 as acceptor), periplasmatic, no gene assigned.
- beta D-glucose + Menaquinone 8 <-> Gluconolactone + Menaquinol 8 in the cytosol. beta-D-Glucose:quinone 1-oxoreductase (menaquinone), encoded by 1116171.3.544_17.peg.
- beta D-glucose + Ubiquinone-8 -> Gluconolactone + Ubiquinol-8 in the cytosol. beta-D-Glucose:quinone 1-oxoreductase (ubiquinone), irreversible, encoded by 1116171.3.544_17.peg.
- 5-Dehydro-D-gluconate + proton + Nicotinamide adenine dinucleotide - reduced <-> L-Idonate + Nicotinamide adenine dinucleotide in the cytosol. L-idonate 5-dehydrogenase (EC 1.1.1.264), encoded by ECP030477710_RS25110.
- 5-Dehydro-D-gluconate + proton + Nicotinamide adenine dinucleotide phosphate - reduced -> L-Idonate + Nicotinamide adenine dinucleotide phosphate in the cytosol. L-indonate 5-dehydrogenase (NADP) (EC 1.1.1.264), encoded by ECP030477710_RS25110.
- alpha-D-Ribose 1-phosphate <-> alpha-D-Ribose 5-phosphate in the cytosol. Phosphopentomutase (EC 5.4.2.-, 5.4.2.2, 5.4.2.7), encoded by ECP030477710_RS25785.
- ATP + alpha-D-Ribose 5-phosphate <-> AMP + proton + 5-Phospho-alpha-D-ribose 1-diphosphate in the cytosol. Phosphoribosylpyrophosphate Synthetase (EC 2.7.6.1), encoded by ECP030477710_RS08300.
- ATP + D-ribose -> ADP + proton + alpha-D-Ribose 5-phosphate in the cytosol. Ribokinase (EC 2.7.1.15), encoded by ECP030477710_RS22415 or ECP030477710_RS18690.
- ATP + D-ribulose -> ADP + proton + D-ribulose 5-phosphate(2-) in the cytosol. D-Ribulokinase (EC 2.7.1.47), encoded by ECP030477710_RS02410.
- ATP + L-Ribulose -> ADP + proton + L-Ribulose 5-phosphate in the cytosol. L-ribulokinase (L-ribulose) (EC 2.7.1.16), encoded by ECP030477710_RS02410.
- ATP + D-xylulose -> ADP + proton + D-xylulose 5-phosphate(2-) in the cytosol. Xylulokinase (EC 2.7.1.17), encoded by ECP030477710_RS21170.

Genes: ECP030477710_RS25105, ECP030477710_RS18690, ECP030477710_RS22415, ECP030477710_RS25775, 1116171.3.2376_2.peg, ECP030477710_RS17955, ECP030477710_RS13385, ECP030477710_RS12060, 1116171.3.2577_18.peg, ECP030477710_RS25115, ECP030477710_RS20575, 1116171.3.544_17.peg, ECP030477710_RS25110, ECP030477710_RS23285, 1116171.3.1142_32.peg, ECP030477710_RS25785, ECP030477710_RS08300, ECP030477710_RS02410, ECP030477710_RS20310, 1116171.3.4786_40.peg, 1116171.3.2995_41.peg, 1116171.3.419_41.peg, 1116171.3.2996_42.peg, 1116171.3.3566_42.peg, ECP030477710_RS21170

Subsystem: Pentose phosphate pathway